One subsystem of AGORA2 Ewingella americana ATCC 33852, a genome-scale metabolic model of Ewingella americana ATCC 33852, version 2.01: 10 reactions and 10 genes.

1. galactonate dehydratase, EC 4.2.1.6
   D-Galactonate => 2-Dehydro-3-deoxy-D-galactonate + H2O  (cytosol)
   Genes: GEAM_RS21850 or GEAM_RS18120

2. 2-dehydro-3-deoxygalactonokinase, EC 2.7.1.58
   2-Dehydro-3-deoxy-D-galactonate + ATP => 2-Dehydro-3-deoxy-D-galactonate 6-phosphate + ADP + H+  (cytosol)
   Genes: GEAM_RS18130

3. 2-dehydro-3-deoxy-6-phosphogalactonate aldolase, EC 4.1.2.21
   2-Dehydro-3-deoxy-D-galactonate 6-phosphate <=> Glyceraldehyde 3-phosphate + Pyruvate  (cytosol)
   Genes: GEAM_RS18125

4. Tagatose-bisphosphate aldolase, EC 4.1.2.40
   D-Tagatose 1,6-biphosphate <=> Dihydroxyacetone phosphate + Glyceraldehyde 3-phosphate  (cytosol)
   Genes: GEAM_RS09325

5. b-galactosidase, EC 3.2.1.23
   H2O + Lactose => D-Galactose + D-glucose  (cytosol)
   Genes: GEAM_RS15250

6. Galactokinase, EC 2.7.1.6
   ATP + D-Galactose => ADP + D-galactopyranose 1-phosphate + H+  (cytosol)
   Genes: GEAM_RS04070

7. Galactose-1-Phosphate Uridylyltransferase, EC 2.7.7.10, 2.7.7.64
   D-galactopyranose 1-phosphate + H+ + UTP <=> Diphosphate + UDP-D-galactose(2-)  (cytosol)
   Genes: GEAM_RS04075

8. UDPglucose 4-Epimerase, EC 5.1.3.2
   UDPglucose <=> UDP-D-galactose(2-)  (cytosol)
   Genes: GEAM_RS04080

9. UDPglucose-Hexose-1-Phosphate Uridylyltransferase, EC 2.7.7.12
   D-galactopyranose 1-phosphate + UDPglucose <=> D-Glucose 1-phosphate + UDP-D-galactose(2-)  (cytosol)

10. UTP-Glucose-1-Phosphate Uridylyltransferase, EC 2.7.7.9
   D-Glucose 1-phosphate + H+ + UTP <=> Diphosphate + UDPglucose  (cytosol)
   Genes: GEAM_RS06865

Genes: GEAM_RS18130, GEAM_RS18125, GEAM_RS21850, GEAM_RS18120, GEAM_RS04070, GEAM_RS04075, GEAM_RS06865, GEAM_RS15250, GEAM_RS09325, GEAM_RS04080

Subsystem: Galactose metabolism